Riboflavin metabolism in an organism or community that the file does not name
Subsystem of SRR9206367.asm1 (Gibbons-Lab/2021_microbiome_course_data), a genome-scale metabolic model of an organism or community that the file does not name. It holds 3 reactions and 4 genes.
The model file names no subsystems; reactions are grouped by the subsystem or pathway that their identifiers have in BiGG, VMH, KEGG or MetaCyc, so a group may be only a fragment of its pathway.

- FMN C17H19N4O9P + H2O -> Phosphate + Riboflavin C17H20N4O6 in the cytosol. Acid phosphatase (FMN) (EC 3.1.3.102, 3.1.3.2), encoded by k141_35_299 or k141_42_55. Rhea 35587, 35588; KEGG R00548; MetaNetX MNXR95393.
- GTP + 3 H2O -> 2 5 Diamino 6 hydroxy 4 5 phosphoribosylamino pyrimidine + Formate + 2 H+ + Diphosphate in the cytosol. GTP cyclohydrolase II, encoded by k141_23_144. MetaNetX MNXR100454.
- 2 5 Diamino 6 hydroxy 4 5 phosphoribosylamino pyrimidine + H2O + H+ -> 5-Amino-6-(5'-phosphoribosylamino)uracil + Ammonium in the cytosol. Diaminohydroxyphosphoribosylaminopyrimidine deaminase, encoded by k141_59_35. MetaNetX MNXR97430.